AGORA 1.03 Enterococcus avium ATCC 14025: Cholesterol metabolism
Organism: Enterococcus avium ATCC 14025
3 reactions and 4 genes.

1. Dimethylallyltranstransferase (DMATT), EC 2.5.1.1
   Dimethylallyl diphosphate + Isopentenyl diphosphate → Geranyl diphosphate + Diphosphate  (cytosol)
   Genes: g.29873.CDS.2903 and unknown genes

2. Geranyltranstransferase (GRTT), EC 2.5.1.10
   Geranyl diphosphate + Isopentenyl diphosphate → Farnesyl diphosphate + Diphosphate  (cytosol)
   Genes: unknown gene and g.29873.CDS.2903 and unknown genes

3. Farnesyltranstransferase (FRTT), EC 2.5.1.29
   Farnesyl diphosphate + Isopentenyl diphosphate → 2-trans,6-trans,10-trans-geranylgeranyl diphosphate(3-) + Diphosphate  (cytosol)
   Genes: (g.29873.CDS.3364 or g.29873.CDS.1602) or g.29873.CDS.1206

Genes: g.29873.CDS.2903, g.29873.CDS.3364, g.29873.CDS.1602, g.29873.CDS.1206